# Cardiolipin Biosynthesis CL(i-12:0/i-18:0/i-12:0/i-24:0) (SMP0053126, PW054034)

Organism: Homo sapiens
Category: Disease

## Reactions
1. NADH + Dihydroxyacetone phosphate + Hydrogen Ion => NAD + Glycerol 3-phosphate; catalysed by Glycerol-3-phosphate dehydrogenase [NAD(+)], cytoplasmic (GPD1)
2. Isododecanoyl-CoA + Glycerol 3-phosphate => Coenzyme A + LPA(i-12:0/0:0); catalysed by Glycerol-3-phosphate acyltransferase 1, mitochondrial (GPAM)
3. LPA(i-12:0/0:0) + Isooctadecanoyl-CoA => Coenzyme A + PA(i-12:0/i-18:0); catalysed by 1-acyl-sn-glycerol-3-phosphate acyltransferase epsilon (AGPAT5)
4. Cytidine triphosphate + PA(i-12:0/i-18:0) => CDP-DG(i-12:0/i-18:0) + Pyrophosphate; catalysed by Phosphatidate cytidylyltransferase 2 (CDS2); EC 2.7.7.41
5. CDP-DG(i-12:0/i-18:0) + Glycerol 3-phosphate => Cytidine monophosphate + PGP(i-12:0/i-18:0); catalysed by CDP-diacylglycerol--glycerol-3-phosphate 3-phosphatidyltransferase, mitochondrial (PGS1); EC 2.7.8.5
6. Water + PGP(i-12:0/i-18:0) => PG(i-12:0/i-18:0) + Phosphate; catalysed by Phosphatidylglycerophosphatase and protein-tyrosine phosphatase 1 (PTPMT1)
7. CDP-DG(i-12:0/i-24:0) + PG(i-12:0/i-18:0) => Cytidine monophosphate + CL(i-12:0/i-18:0/i-12:0/i-24:0); catalysed by Cardiolipin synthase (CRLS1)

## Linked pathways
Glycolysis via Dihydroxyacetone phosphate

## Proteins
Phosphatidate cytidylyltransferase 2 (CDS2, O95674); Cardiolipin synthase (CRLS1, Q9UJA2); CDP-diacylglycerol--glycerol-3-phosphate 3-phosphatidyltransferase, mitochondrial (PGS1, Q32NB8); Glycerol-3-phosphate acyltransferase 1, mitochondrial (GPAM, Q9HCL2); Glycerol-3-phosphate dehydrogenase [NAD(+)], cytoplasmic (GPD1, P21695); Phosphatidylglycerophosphatase and protein-tyrosine phosphatase 1 (PTPMT1, Q8WUK0); 1-acyl-sn-glycerol-3-phosphate acyltransferase epsilon (AGPAT5, Q9NUQ2)

## Metabolites
CDP-DG(i-12:0/i-18:0); CDP-DG(i-12:0/i-24:0); CL(i-12:0/i-18:0/i-12:0/i-24:0); Coenzyme A; Cytidine monophosphate; Cytidine triphosphate; Dihydroxyacetone phosphate; Glycerol 3-phosphate; Hydrogen Ion; Isododecanoyl-CoA; Isooctadecanoyl-CoA; LPA(i-12:0/0:0); NAD; NADH; PA(i-12:0/i-18:0); PG(i-12:0/i-18:0); PGP(i-12:0/i-18:0); Phosphate; Pyrophosphate; Water

## Description
Cardiolipin (CL) is an important component of the inner mitochondrial membrane where it constitutes about 20% of the total lipid composition. It is essential for the optimal function of numerous enzymes that are involved in mitochondrial energy metabolism. (Wikipedia) Cardiolipin biosynthesis occurs mainly in the mitochondria, but there also exists an alternative synthesis route for CDP-diacylglycerol that takes place in the endoplasmic reticulum. This second route may supplement this pathway. All membrane-localized enzymes are coloured dark green in the image. First, dihydroxyacetone phosphate (or glycerone phosphate) from glycolysis is used by the cytosolic enzyme glycerol-3-phosphate dehydrogenase [NAD(+)] to synthesize sn-glycerol 3-phosphate. Second, the mitochondrial outer membrane enzyme glycerol-3-phosphate acyltransferase esterifies an acyl-group to the sn-1 position of sn-glycerol 3-phosphate to form 1-acyl-sn-glycerol 3-phosphate (lysophosphatidic acid or LPA). Third, the enzyme 1-acyl-sn-glycerol-3-phosphate acyltransferase converts LPA into phosphatidic acid (PA or 1,2-diacyl-sn-glycerol 3-phosphate) by esterifying an acyl-group to the sn-2 position of the glycerol backbone. PA is then transferred to the inner mitochondrial membrane to continue cardiolipin synthesis. Fourth, magnesium-dependent phosphatidate cytidylyltransferase catalyzes the conversion of PA into CDP-diacylglycerol. Fifth, CDP-diacylglycerol--glycerol-3-phosphate 3-phosphatidyltransferase synthesizes phosphatidylglycerophosphate (PGP). Sixth, phosphatidylglycerophosphatase and protein-tyrosine phosphatase dephosphorylates PGP to form phosphatidylglycerol (PG). Last, cardiolipin synthase catalyzes the synthesis of cardiolipin by transferring a phosphatidyl group from a second CDP-diacylglycerol to PG. It requires a divalent metal cation cofactor. Newly synthesized cardiolipins undergo remodeling, a process carried out by the enzyme tafazzin. A mutated tafazzin gene disrupts this post-synthetic remodeling and causes Barth syndrome (BTHS), an X-linked human disease (PMID: 16973164). BTHS patients seem to lack acyl specificity and consequently, many potential cardiolipin species can exist (PMID: 16226238).

## References
PMID 16678169, PMID 21173190, PMID 22409430, PMID 18238778, PMID 16460752, PMID 24549054, PMID 7772607, PMID 14702039, PMID 17974005